Lysine degradation in Alkaliphilus metalliredigens QYMF
Subsystem of KBase model GCF_000016985.1, a genome-scale metabolic model of Alkaliphilus metalliredigens QYMF. It holds 6 reactions and 8 genes.
The model file names no subsystems; reactions are grouped by the subsystem or pathway that their identifiers have in BiGG, VMH, KEGG or MetaCyc, so a group may be only a fragment of its pathway.

1. L-lysine carboxy-lyase (cadaverine-forming), EC 4.1.1.18
   L-Lysine + H+ → CO2 + Cadaverine  (cytosol)
   Genes: AMET_RS00810

2. 6-Amino-2-oxohexanoate cyclation
   2-Oxo-6-aminocaproate → H2O + H+ + delta1-Piperideine-2-carboxylate  (cytosol)

3. L-Lysine 2,3-aminomutase, EC 5.4.3.2
   L-Lysine ⇌ L-beta-Lysine  (cytosol)
   Genes: AMET_RS22750 and AMET_RS13520

4. (3S)-3,6-Diaminohexanoate 5,6-aminomutase, EC 5.4.3.3
   L-beta-Lysine ⇌ (3S,5S)-3,5-Diaminocaproate  (cytosol)
   Genes: AMET_RS22730 or AMET_RS22735

5. Butanoyl-CoA:(acceptor) 2,3-oxidoreductase, EC 1.3.1.44, 1.3.8.1
   NADH + H+ + Crotonyl-CoA → NAD + Butyryl-CoA  (cytosol)
   Genes: AMET_RS15210

6. Butanoyl-CoA:acetoacetate CoA-transferase, EC 2.8.3.9
   Butyryl-CoA + Acetoacetate ⇌ Butyrate + Acetoacetyl-CoA  (cytosol)
   Genes: AMET_RS20850 or AMET_RS20845

Genes: AMET_RS00810, AMET_RS22750, AMET_RS13520, AMET_RS20850, AMET_RS20845, AMET_RS15210, AMET_RS22730, AMET_RS22735